One subsystem of Path2Models BMID000000142042, a genome-scale metabolic model of Streptococcus gallolyticus (strain UCN34): 2 reactions and 2 genes.
The model assigns no subsystems; reactions are grouped by the KEGG pathway of their KEGG reaction, so a group may be only a fragment of its pathway. Arrows are two-way because the pipeline did not curate directions.

reaction | equation | compartment | EC | gene rule | PMID
L-tyrosine:2-oxoglutarate aminotransferase | 2-oxoglutarate + L-tyrosine zwitterion <=> 3-(4-hydroxyphenyl)pyruvate + L-glutamate | intracellular | 2.6.1.1, 2.6.1.5, 2.6.1.57, 2.6.1.9 | GALLO_0847 or GALLO_1473 | -
L-Tyrosine:oxygen oxidoreductase (deaminating) | H(+) + H2O + dioxygen + L-tyrosine zwitterion <=> H(+) + NH4(+) + 3-(4-hydroxyphenyl)pyruvate + hydrogen peroxide | intracellular | 1.4.3.2 | GALLO_0847 or GALLO_1473 | -

Genes: GALLO_0847, GALLO_1473

Subsystem: Isoquinoline alkaloid biosynthesis